N-glycan degradation in Salmonella enterica subsp enterica serovar Newport str CVM 35202
Subsystem of AGORA2 Salmonella enterica subsp enterica serovar Newport str CVM 35202, a genome-scale metabolic model of Salmonella enterica subsp enterica serovar Newport str CVM 35202, version 2.01. It holds 7 reactions and 8 genes.

reaction | equation | compartment | EC | gene rule | PMID
AFFH: alpha-L-fucoside fucohydrolase | alpha-L-Fucoside + Water <=> L-fucose + alcohol | cytosol | - | WP_000186202.1 | -
ANANBGANANT: CMP-N-acetylneuraminate:alpha-N-acetylneuraminyl-2,3-beta-D-galactoside alpha-2,8-N-acetylneuraminyltransferase | CMP-N-acetyl-beta-neuraminate(2-) + alpha-N-acetylneuraminosyl-(2->3)-beta-D-galactosyl-(1->4)-beta-D-glucosylceramide(1-) <=> CMP + GD3 + proton | cytosol | - | SEEN202_RS46565 or WP_000348074.1 | -
ANANGAANT: CMP-N-acetylneuraminate:alpha-N-acetylneuraminyl-2,3-beta-D-galactoside alpha-2,8-N-acetylneuraminyltransferase | alpha-N-Acetylneuraminyl-2,3-beta-D-galactosyl-R + CMP-N-acetyl-beta-neuraminate(2-) <=> alpha-N-Acetylneuraminyl-2,8-alpha-N-acetylneuraminyl-2,3-beta-D- galactosyl-R + CMP + proton | cytosol | - | SEEN202_RS46565 or WP_000348074.1 | -
ANH: Acylneuraminyl hydrolase | N-acetylneuraminate + GT1b <=> GQ1 + Water | cytosol | - | WP_000871555.1 or SEEN202_RS43440 | -
ANMNLH: Acylneuraminyl hydrolase | N-acetylneuraminate + D-galactosyl-N-acylsphingosine + proton <=> N-Acetylneuraminyl-Galactosylceramide + Water | cytosol | - | SEEN202_RS43440 or WP_000871555.1 | -
DCLMPDOH: Dolichyl-beta-D-mannosyl-phosphate dolichylphosphohydrolase | Dolichyl phosphate D-mannose, human liver homolog + 10 Water <=> dolichyl phosphate(2-) + 10 proton + 10 D-Mannose | cytosol | - | WP_000595624.1 | -
GALGGT: UDP-alpha-D-galactose:D-galactosyl-(1->4)-beta-D-glucosyl-R 3-beta-galactosyltransferase | D-Galactosyl-1,4-beta-D-glucosyl-R + UDP-D-galactose(2-) <=> D-Galactosyl-1,3-beta-D-galactosyl-1,4-beta-D-glucosyl-R + proton + UDP | cytosol | - | WP_000741217.1 or SEEN202_RS42955 | -

Genes: WP_000186202.1, SEEN202_RS46565, WP_000348074.1, WP_000871555.1, SEEN202_RS43440, WP_000595624.1, WP_000741217.1, SEEN202_RS42955